# Nitrogen cycle - Flammeovirga sp. MY04
KEGG pathway flm01310
Organism: Flammeovirga sp. MY04 (Prokaryotes > Bacteria > Bacteroidota > Flammeovirga)
Derived from the reference map by orthology, which does not show that the pathway is active here.
Class: Pathway map

This map is essentially the same as map00910 Nitrogen metabolism, but an emphasis here is how chemical compounds are transformed as a biogeochemical cycle and how different microorganisms are involved in specific transformation processes represented by KEGG module M numbers. They include: nitrogen fixation of converting atmospheric nitrogen to ammonia by diazotrophs, such as Rhizobium and Klebsiella, nitrification or oxidation of ammonia to nitrite and nitrate by denitrifying bacteria, such as Nitrosospira, denitrification or reduction of nitrate ultimately to molecular nitrogen by denitrifying bacteria, such as Pseudomonas, dissimilatory nitrate reduction from nitrate to ammonia by many bacteria including Enterobacteria, and annamox or anaerobic ammonium oxidation for conversion of nitrite and ammonium ion directly to molecular nitrogen by certain Planctomycetota. In the nitrogen cycle, eukaryotes are involved only in the energy-consuming assimilatory nitrate reduction. More details of organism groups responsible for each transformation step can be viewed from Taxonomy mapping.

## Dissimilatory nitrate reduction, nitrate => ammonia (module M00530, partly present)
(1) Nitrate => Nitrite. Nitrite + Acceptor + H2O <=> Nitrate + Reduced acceptor (R00798, EC 1.7.99.-). Catalysed by nitrate reductase (cytochrome): MY04_1740. Alternatively: 2 Ferrocytochrome + Nitrate <=> 2 Ferricytochrome + Nitrite + H2O (R03071, EC 1.9.6.1). Catalysed by nitrate reductase (cytochrome): MY04_1740.
(2) Nitrite => Ammonia. Ammonia + 3 NAD+ + 2 H2O <=> Nitrite + 3 NADH + 3 H+ (R00787, EC 1.7.1.15). Catalysed by nitrite reductase (NADH) large subunit: nirB (MY04_1716); nitrite reductase (NADH) small subunit: nirD (MY04_1717). Alternatively: Ammonia + 2 H2O + 6 Ferricytochrome c <=> Nitrite + 6 Ferrocytochrome c + 6 H+ (R05712, EC 1.7.2.2). Catalysed by nitrite reductase (cytochrome c-552): nrfA (MY04_5346); cytochrome c nitrite reductase small subunit: nrfH (MY04_5345).

## Further reactions
- Nitrate => Nitrite. Nitrite + H2O + 2 Oxidized ferredoxin <=> Nitrate + 2 Reduced ferredoxin (R00791, EC 1.7.7.2). Catalysed by ferredoxin-nitrate reductase: MY04_1724.
